# Cardiolipin Biosynthesis CL(14:0/a-17:0/18:2(9Z,11Z)/22:0) (SMP0202735)

Organism: Homo sapiens
Category: Metabolic

## Summary
Cardiolipin (CL) is an important component of the inner mitochondrial membrane where it constitutes about 20% of the total lipid composition. It is essential for the optimal function of numerous enzymes that are involved in mitochondrial energy metabolism (Wikipedia). Cardiolipin biosynthesis occurs mainly in the mitochondria, but there also exists an alternative synthesis route for CDP-diacylglycerol that takes place in the endoplasmic reticulum. This second route may supplement this pathway. All membrane-localized enzymes are coloured dark green in the image. First, dihydroxyacetone phosphate (or glycerone phosphate) from glycolysis is used by the cytosolic enzyme glycerol-3-phosphate dehydrogenase [NAD(+)] to synthesize sn-glycerol 3-phosphate. Second, the mitochondrial outer membrane enzyme glycerol-3-phosphate acyltransferase esterifies an acyl-group to the sn-1 position of sn-glycerol 3-phosphate to form 1-acyl-sn-glycerol 3-phosphate (lysophosphatidic acid or LPA). Third, the enzyme 1-acyl-sn-glycerol-3-phosphate acyltransferase converts LPA into phosphatidic acid (PA or 1,2-diacyl-sn-glycerol 3-phosphate) by esterifying an acyl-group to the sn-2 position of the glycerol backbone. PA is then transferred to the inner mitochondrial membrane to continue cardiolipin synthesis. Fourth, magnesium-dependent phosphatidate cytidylyltransferase catalyzes the conversion of PA into CDP-diacylglycerol. Fifth, CDP-diacylglycerol--glycerol-3-phosphate 3-phosphatidyltransferase synthesizes phosphatidylglycerophosphate (PGP). Sixth, phosphatidylglycerophosphatase and protein-tyrosine phosphatase dephosphorylates PGP to form phosphatidylglycerol (PG). Last, cardiolipin synthase catalyzes the synthesis of cardiolipin by transferring a phosphatidyl group from a second CDP-diacylglycerol to PG. It requires a divalent metal cation cofactor.

## References
PMID 16678169, PMID 21173190, PMID 22409430, PMID 16460752, PMID 24549054, PMID 7772607, PMID 14702039, PMID 17974005